Tyrosine metabolism in Salmonella enterica subsp enterica serovar Agona str 23 F 01
Subsystem of AGORA2 Salmonella enterica subsp enterica serovar Agona str 23 F 01, a genome-scale metabolic model of Salmonella enterica subsp enterica serovar Agona str 23 F 01, version 2.01. It holds 20 reactions and 29 genes.

1. 3, 4-Dihydroxyphenylethyleneglycol:NAD+ Oxidoreductase (34DHOXPEGOX), EC 1.1.1.1
   3,4-Dihydroxymandelaldehyde + H+ + NADH <-> 3,4-Dihydroxyphenylethyleneglycol + NAD+  (cytosol)
   Genes: WP_000864936.1 or WP_000152567.1 or SA23_RS17985 or SA23_RS25685 or SA23_RS21845

2. 3-Hydroxyphenylacetate,NADH:oxygen oxidoreductase (3-hydroxylating) (3HPHACOX), EC 1.14.13.3
   3-Hydroxyphenylacetate + H+ + NADH + O2 -> (3,4-dihydroxyphenyl)acetate + H2O + NAD+  (cytosol)
   Genes: SA23_RS18400

3. 3,4-dihydroxyphenylacetate 2,3-dioxygenase (DHPDO), EC 1.13.11.15
   (3,4-dihydroxyphenyl)acetate + O2 -> 5-Carboxymethyl-2-hydroxymuconate semialdehyde + H+  (cytosol)
   Genes: (WP_000516978.1 or SA23_RS18420) or (SA23_RS18420 or WP_000516978.1)

4. 4 carboxy 2 hydroxymuconate 6 semialdehyde dehydrogenase (4C2HM6SADH), EC 1.1.1.312
   5-Carboxymethyl-2-hydroxymuconate semialdehyde + H2O + NAD+ -> 5-Carboxymethyl-2-hydroxymuconate + 2 H+ + NADH  (cytosol)
   Genes: SA23_RS18415 or WP_000723524.1

5. 5 carboxymethyl 2 hydroxymuconate delta isomerase (5CM2HMUDI), EC 5.3.3.10
   5-Carboxymethyl-2-hydroxymuconate <-> 5-Carboxy-2-oxohept-3-enedioate  (cytosol)
   Genes: SA23_RS18425

6. 5 carboxy 2 oxohept 3 enedioate decarboxylation (5C2O3EDDC), EC 4.1.1.68
   5-Carboxy-2-oxohept-3-enedioate + H+ -> 2-Hydroxyhepta-2-4-dienedioate + CO2  (cytosol)
   Genes: SA23_RS18410

7. 2-hydroxyhepta-2,4-diene-1,7-dioate isomerase (HHDDI), EC 4.1.1.68
   2-Hydroxyhepta-2-4-dienedioate <-> 2-Oxohept-3-ene-1,7-dioate  (cytosol)
   Genes: WP_000679210.1 or SA23_RS18410

8. 2-oxo-hept-3-ene-1,7-dioate hydratase (OHEDH), EC 4.2.1.-
   2-Oxohept-3-ene-1,7-dioate + H2O -> 2,4-Dihydroxyhept-2-enedioate  (cytosol)
   Genes: SA23_RS18430 or WP_000884794.1

9. 2,4-dihydroxyhept-2-ene-1,7-dioic acid aldolase (DHEDAA), EC 4.1.2.52
   2,4-Dihydroxyhept-2-enedioate -> Pyruvate + Succinic semialdehyde  (cytosol)
   Genes: SA23_RS18435

10. Gentisate:oxygen 1,2-oxidoreductase (decyclizing) (GNSTOR)
   2,5-dihydroxybenzoate + O2 <-> H+ + Maleylpyruvate  (cytosol)
   Genes: SA23_RS25070 or WP_001289857.1

11. 3-Maleylpyruvate cis-trans-isomerase (MPTI)
   Maleylpyruvate <-> 3-Fumarylpyruvate  (cytosol)
   Genes: WP_000969432.1 or WP_000861341.1

12. Arogenate dehydrogenase (NAD+) (L_AROND), EC 1.3.1.43
   L-Arogenate + NAD+ <-> CO2 + NADH + L-tyrosine  (cytosol)
   Genes: 1265639.3.4516_10_23.peg

13. 2-iminoacetate synthase (2IMZS)
   S-Adenosyl-L-methionine + NADPH + L-tyrosine <-> 5-Deoxyadenosine + H+ + Iminoglycine + L-methionine + NADP+ + p-Cresol  (cytosol)
   Genes: 1265639.3.4624.peg

14. Tyrosine Transaminase (TYRTA), EC 2.6.1.1, 2.6.1.5, 2.6.1.57, 2.6.1.9
   2-Oxoglutarate + L-tyrosine <-> 3-(4-hydroxyphenyl)pyruvate + L-glutamate  (cytosol)
   Genes: 1265639.3.1775_16.peg or 1265639.3.2517_21.peg or 1265639.3.3059_20.peg

15. 4-Hydroxyphenylpyruvate:oxygen oxidoreductase (decarboxylating) (34HPPORdc)
   2 3-(4-hydroxyphenyl)pyruvate + O2 -> 2 4-hydroxyphenylacetate + 2 CO2  (cytosol)
   Genes: WP_000815324.1

16. 4-hydroxyphenylacetate,nadh[c]:oxygen oxidoreductase (3-hydroxylating) (4HP34DHPD), EC 1.14.13.3
   4-hydroxyphenylacetate + H+ + NADH + O2 -> (3,4-dihydroxyphenyl)acetate + H2O + NAD+  (cytosol)
   Genes: SA23_RS18400

17. prephenate dehydrogenase (PPND), EC 1.3.1.12
   NAD+ + Prephenate -> 3-(4-hydroxyphenyl)pyruvate + CO2 + NADH  (cytosol)
   Genes: 1265639.3.4516_10_23.peg

18. PrephenateNADP+ oxidoreductase(decarboxylating) (PPND2), EC 1.3.1.13
   NADP+ + Prephenate -> 3-(4-hydroxyphenyl)pyruvate + CO2 + NADPH  (cytosol)
   Genes: SA23_RS27205

19. ATP:[protein]-L-tyrosine O-phosphotransferase (receptor-type) (PTPT)
   ATP + H+ + Protein tyrosine <-> Protein Tyrosine Phosphate + ADP  (cytosol)
   Genes: WP_001145339.1

20. Catechol O-Methyltransferase (RE2124C), EC 2.1.1.6
   S-Adenosyl-L-methionine + Tyramine -> N-methyltyraminium + S-Adenosyl-L-homocysteine + H+  (cytosol)
   Genes: SA23_RS20330

Genes: 1265639.3.4624.peg, WP_000864936.1, WP_000152567.1, SA23_RS17985, SA23_RS25685, SA23_RS21845, WP_000815324.1, SA23_RS18400, SA23_RS18415, WP_000723524.1, SA23_RS18410, SA23_RS18425, SA23_RS18435, WP_000516978.1, SA23_RS18420, SA23_RS25070, WP_001289857.1, WP_000679210.1, 1265639.3.4516_10_23.peg, WP_000969432.1, WP_000861341.1, SA23_RS18430, WP_000884794.1, SA23_RS27205, WP_001145339.1, SA23_RS20330, 1265639.3.1775_16.peg, 1265639.3.2517_21.peg, 1265639.3.3059_20.peg